One subsystem of The Consensus Genome-Scale Metabolic Model of Yeast (hongzhonglu/digital_cell_course), a genome-scale metabolic model of Saccharomyces cerevisiae S288C: 20 reactions and 12 genes.

1. adenosylmethionine decarboxylase, EC 4.1.1.50
   H+ + S-adenosyl-L-methionine → CO2 + S-adenosylmethioninamine  (cytoplasm)
   Genes: SPE2 [YOL052C]
   Evidence: PMID 3087344
   KEGG R00178; MetaNetX MNXR95455

2. spermidine synthase, EC 2.5.1.16
   putrescine + S-adenosylmethioninamine → 5'-S-methyl-5'-thioadenosine + H+ + spermidine  (cytoplasm)
   Genes: SPE3 [YPR069C]
   KEGG R01920; MetaNetX MNXR95860

3. deoxyhypusine synthase, cytosolic/mitochondrial, EC 2.5.1.46
   H2O [cytoplasm] + spermidine [cytoplasm] + ubiquinone-6 [mitochondrion] → 4-aminobutanal [cytoplasm] + trimethylenediamine [cytoplasm] + ubiquinol-6 [mitochondrion]
   Genes: DYS1 [YHR068W]
   MetaNetX MNXR136013

4. spermine synthase, EC 2.5.1.22
   S-adenosylmethioninamine + spermidine → 5'-S-methyl-5'-thioadenosine + H+ + spermine  (cytoplasm)
   Genes: SPE4 [YLR146C]
   KEGG R02869; MetaNetX MNXR96042

5. poylamine oxidase, EC 1.5.3.17
   H2O + oxygen + spermine → 3-aminopropanal + hydrogen peroxide + spermidine  (cytoplasm)
   Genes: FMS1 [YMR020W]
   Evidence: PMID 12670477
   KEGG R09076; MetaNetX MNXR103059

6. spermidine acetyltransferase
   acetyl-CoA + spermidine → CoA + H+ + N(1)-acetylspermidine  (cytoplasm)
   MetaNetX MNXR104491

7. diamine transaminase
   acetyl-CoA + spermine → CoA + H+ + N(1)-acetylspermine  (cytoplasm)
   Genes: PAA1 [YDR071C]
   MetaNetX MNXR97455

8. Aminobutyraldehyde dehydrogenase, EC 1.2.1.5
   4-aminobutanal + H2O + NAD → gamma-aminobutyrate + 2 H+ + NADH  (mitochondrion)
   Genes: ALD4 [YOR374W]
   KEGG R02549; MetaNetX MNXR95191

9. L-erythro-4-hydroxyglutamate:2-oxoglutarate aminotransferase, EC 2.6.1.1
   2-oxoglutarate + erythro-4-hydroxy-L-glutamic acid → 4-hydroxy-2-oxoglutarate + L-glutamate  (cytoplasm)
   Genes: AAT2 [YLR027C]
   KEGG R03266; MetaNetX MNXR97908

10. glutamate 5-kinase, EC 2.7.2.11
   ATP + L-glutamate → ADP + L-gamma-glutamyl phosphate  (cytoplasm)
   Genes: PRO1 [YDR300C]
   KEGG R00239; MetaNetX MNXR100277

11. glutamate-5-semialdehyde dehydrogenase, EC 1.2.1.41
   H+ + L-gamma-glutamyl phosphate + NADPH → L-glutamic 5-semialdehyde + NADP(+) + phosphate  (cytoplasm)
   Genes: PRO2 [YOR323C]
   KEGG R03313; MetaNetX MNXR99896

12. L-glutamate 5-semialdehyde dehydratase
   L-glutamic 5-semialdehyde ⇌ 1-pyrroline-5-carboxylate + H+ + H2O  (cytoplasm)
   KEGG R03314; MetaNetX MNXR99897

13. pyrroline-5-carboxylate reductase, EC 1.5.1.2
   1-pyrroline-5-carboxylate + 2 H+ + NADPH → L-proline + NADP(+)  (cytoplasm)
   Genes: PRO3 [YER023W]
   KEGG R01251; MetaNetX MNXR102302

14. L-erythro-4-hydroxyglutamate:2-oxoglutarate aminotransferase, EC 2.6.1.1
   2-oxoglutarate + erythro-4-hydroxy-L-glutamic acid → 4-hydroxy-2-oxoglutarate + L-glutamate  (peroxisome)
   Genes: AAT2 [YLR027C]
   KEGG R03266; MetaNetX MNXR97908

15. ornithine decarboxylase, EC 4.1.1.17
   H+ + ornithine → CO2 + putrescine  (cytoplasm)
   Genes: SPE1 [YKL184W]
   KEGG R00670; MetaNetX MNXR102209

16. L-1-pyrroline-3-hydroxy-5-carboxylate spontaneous conversion to L-4-hydroxyglutamate semialdehyde
   1-pyrroline-3-hydroxy-5-carboxylic acid + H+ + H2O → L-4-hydroxyglutamic semialdehyde  (mitochondrion)

17. R07420
   N-phosphocreatine → phosphate + creatinine  (cytoplasm)
   KEGG R07420; MetaNetX MNXR111061
   Note: added after the Biolog update (PR #149); seed:rxn05129;N-phosphocreatine_P Source

18. ATP:L-arginine Nomega-phosphotransferase, EC 2.7.3.3
   ADP + H+ + N(omega)-phospho-L-arginine ⇌ ATP + L-arginine  (cytoplasm)
   KEGG R00554; MetaNetX MNXR95943
   Note: added after the Biolog update (PR #149); rhea:22940;N(omega)-phospho-L-arginine_P Source

19. L-hydroxyproline reductase (NADP), EC 1.5.1.2
   1-pyrroline-3-hydroxy-5-carboxylic acid + 2 H+ + NADPH → NADP(+) + trans-4-hydroxy-L-proline  (cytoplasm)
   Genes: PRO3 [YER023W]
   KEGG R03293; MetaNetX MNXR100699

20. trans-4-hydroxy-L-proline dehydrogenase, EC 1.5.1.2
   NAD + trans-4-hydroxy-L-proline ⇌ 1-pyrroline-3-hydroxy-5-carboxylic acid + 2 H+ + NADH  (cytoplasm)
   Genes: PRO3 [YER023W]
   KEGG R03291; MetaNetX MNXR100698
   Note: New rxns from databases curation (PR #304)

Genes: SPE2, ALD4, DYS1, PRO1, PRO2, AAT2, PRO3, SPE1, FMS1, SPE3, SPE4, PAA1

Subsystem: Arginine and proline metabolism